SRR9275041.asm1 (Gibbons-Lab/2021_microbiome_course_data): Pentose and glucuronate interconversions
Organism: an organism or community that the file does not name
7 reactions and 3 genes.
The model file names no subsystems; reactions are grouped by the subsystem or pathway that their identifiers have in BiGG, VMH, KEGG or MetaCyc, so a group may be only a fragment of its pathway.

1. Alpha-N-arabinofuranosidase (ABFA)
   Alpha-L-Arabinan (3 subunits) + 2 H2O → 3 L-Arabinose  (extracellular space)
   Genes: k141_63_5

2. D-arabinitol transport in via proton symporter (ABTpp2)
   D-Arabitol [extracellular space] + H+ [extracellular space] → D-Arabitol [cytosol] + H+ [cytosol]
   Genes: k141_61_54

3. D-arabitol dehydrogenase (ABTDG), EC 1.1.1.11
   D-Arabitol + Nicotinamide adenine dinucleotide ⇌ H+ + Nicotinamide adenine dinucleotide - reduced + D-Xylulose  (cytosol)

4. Arabinose reductase (ARABR), EC 1.1.1.2, 1.1.1.21
   L-Arabinose + H+ + Nicotinamide adenine dinucleotide phosphate - reduced → L Arabinitol + Nicotinamide adenine dinucleotide phosphate  (cytosol)
   Genes: k141_40_1

5. Ribitol transport in via proton symporter (Rbtt2)
   H+ [extracellular space] + Ribitol [extracellular space] → H+ [cytosol] + Ribitol [cytosol]
   Genes: k141_61_54

6. Ribitol dehydrogenase (RBTDG), EC 1.1.1.56
   Nicotinamide adenine dinucleotide + Ribitol ⇌ H+ + Nicotinamide adenine dinucleotide - reduced + D-Ribulose  (cytosol)

7. D-ribulokinase (D-ribulose) (RBK_Dr), EC 2.7.1.16, 2.7.1.47
   ATP + D-Ribulose → ADP + H+ + D-Ribulose 5-phosphate  (cytosol)